Glutamate metabolism in Faecalibacterium prausnitzii M21/2
Subsystem of Faecalibacterium prausnitzii M21/2 (cgj-tang/MAMBO_MCMC_run), a genome-scale metabolic model of Faecalibacterium prausnitzii M21/2. It holds 6 reactions and 13 genes.
The model file names no subsystems; reactions are grouped by the subsystem or pathway that their identifiers have in BiGG, VMH, KEGG or MetaCyc, so a group may be only a fragment of its pathway.

- ATP + L-glutamate(1-) + Ammonium => ADP + L-glutamine + proton + hydrogenphosphate in the cytosol. glutamine synthetase (EC 6.3.1.2), encoded by 411485.10.peg.2229 or 411485.10.peg.2230.
- L-glutamine + Water => L-glutamate(1-) + Ammonium in the cytosol. glutaminase (EC 3.5.1.2), encoded by g.1374.peg.605.
- L-glutamate(1-) + proton => 4-Aminobutanoate + carbon dioxide in the cytosol. Glutamate Decarboxylase (EC 4.1.1.15), encoded by g.1374.peg.802.
- L-glutamate(1-) + Water + Nicotinamide adenine dinucleotide phosphate <=> 2-Oxoglutarate + proton + Nicotinamide adenine dinucleotide phosphate - reduced + Ammonium in the cytosol. glutamate dehydrogenase (NADP) (EC 1.4.1.4), encoded by 411485.10.peg.1419.
- 2 L-glutamate(1-) + Nicotinamide adenine dinucleotide phosphate <=> 2-Oxoglutarate + L-glutamine + proton + Nicotinamide adenine dinucleotide phosphate - reduced in the cytosol. L-Glutamate:NADP+ oxidoreductase (transaminating) (EC 1.4.1.13), encoded by (g.1374.peg.69 or g.1374.peg.526 or g.1374.peg.2439) and g.1374.peg.832.
- 2-Oxoglutarate + L-glutamine + proton + Nicotinamide adenine dinucleotide phosphate - reduced => 2 L-glutamate(1-) + Nicotinamide adenine dinucleotide phosphate in the cytosol. glutamate synthase (NADPH) (EC 1.4.1.13), encoded by (411485.10.peg.1415 and 411485.10.peg.1416) or 411485.10.peg.1559 or 411485.10.peg.422.

Genes: 411485.10.peg.2229, 411485.10.peg.2230, g.1374.peg.802, 411485.10.peg.1419, g.1374.peg.605, g.1374.peg.69, g.1374.peg.526, g.1374.peg.2439, g.1374.peg.832, 411485.10.peg.1415, 411485.10.peg.1416, 411485.10.peg.1559, 411485.10.peg.422